Burkholderia.gladioli_4_model (LanCong07/maize): Methionine Metabolism
Organism: Burkholderia gladioli
4 reactions and 1 gene.
The model file names no subsystems; reactions are grouped by the subsystem or pathway that their identifiers have in BiGG, VMH, KEGG or MetaCyc, so a group may be only a fragment of its pathway.

1. Adenosylhomocysteinase (AHCi), EC 3.3.1.1
   S-Adenosyl-L-homocysteine + H2O <=> Adenosine + L-Homocysteine  (cytosol)
   Genes: bin2_fa_20

2. Methionine synthase (METS), EC 2.1.1.13
   5-Methyltetrahydrofolate + L-Homocysteine => H+ + L-Methionine + 5,6,7,8-Tetrahydrofolate  (cytosol)

3. Methionine adenosyltransferase (METAT), EC 2.5.1.6
   ATP + H2O + L-Methionine => S-Adenosyl-L-methionine + Phosphate + Diphosphate  (cytosol)

4. MS_1
   L-Homocysteine + 5 Methyltetrahydropteroyltri L glutamate C25H36N8O12 <=> Tetrahydropteroyltri L glutamate C24H34N8O12 + L-Methionine  (cytosol)